A KEGG organism pathway
Organism: Paenilisteria weihenstephanensis (Prokaryotes > Bacteria > Bacilli > Paenilisteria)
Genes are placed on KEGG's reference pathway by orthology. The organism may not use every step.

## Reaction sequence 1
(1) beta-D-Glucose 6-phosphate <=> D-Glucono-1,5-lactone 6-phosphate. beta-D-Glucose 6-phosphate + NADP+ <=> D-Glucono-1,5-lactone 6-phosphate + NADPH + H+ (R02736, EC 1.1.1.363, 1.1.1.49). Catalysed by glucose-6-phosphate 1-dehydrogenase: UE46_06610. Alternatively: beta-D-Glucose 6-phosphate + NAD+ <=> D-Glucono-1,5-lactone 6-phosphate + NADH + H+ (R10907, EC 1.1.1.363). Catalysed by glucose-6-phosphate 1-dehydrogenase: UE46_06610.
(2) D-Glucono-1,5-lactone 6-phosphate <=> 6-Phospho-D-gluconate. D-Glucono-1,5-lactone 6-phosphate + H2O <=> 6-Phospho-D-gluconate (R02035, EC 3.1.1.31). Catalysed by 6-phosphogluconolactonase: UE46_13765.
(3) 6-Phospho-D-gluconate <=> D-Ribulose 5-phosphate. 6-Phospho-D-gluconate + NADP+ <=> D-Ribulose 5-phosphate + CO2 + NADPH + H+ (R01528, EC 1.1.1.44). Catalysed by 6-phosphogluconate dehydrogenase: UE46_08475. Alternatively: 6-Phospho-D-gluconate + NAD+ <=> D-Ribulose 5-phosphate + CO2 + NADH + H+ (R10221, EC 1.1.1.343). Catalysed by 6-phosphogluconate dehydrogenase: UE46_08475.

## Reaction sequence 2
(1) Acetyl-CoA <=> Acetyl phosphate. Acetyl-CoA + Orthophosphate <=> CoA + Acetyl phosphate (R00230, EC 2.3.1.8). Catalysed by phosphate acetyltransferase: eutD (UE46_04420).
(2) Acetyl phosphate <=> Acetate. ATP + Acetate <=> ADP + Acetyl phosphate (R00315, EC 2.7.2.1). Catalysed by acetate kinase: UE46_09845.

## Reaction sequence 3 (genes listed for only part of it)
(1) beta-D-Glucose 6-phosphate <=> D-Glucono-1,5-lactone 6-phosphate. Reaction R02736 (UE46_06610), as in step 1 of reaction sequence 1. Alternatively: Reaction R10907 (UE46_06610), as in step 1 of reaction sequence 1.
(2) D-Glucono-1,5-lactone 6-phosphate <=> 6-Phospho-D-gluconate. Reaction R02035 (UE46_13765), as in step 2 of reaction sequence 1.
(3) 6-Phospho-D-gluconate <=> D-Ribulose 5-phosphate. Reaction R01528 (UE46_08475), as in step 3 of reaction sequence 1. Alternatively: Reaction R10221 (UE46_08475), as in step 3 of reaction sequence 1.
(4) D-Ribulose 5-phosphate <=> D-Xylulose 5-phosphate (R01529, EC 5.1.3.1). Catalysed by ribulose-phosphate 3-epimerase: UE46_02165, UE46_02175, UE46_07505.
(5) From the product of step 3: D-Ribulose 5-phosphate <=> D-Ribose 5-phosphate. D-Ribose 5-phosphate <=> D-Ribulose 5-phosphate (R01056, EC 5.3.1.6). Catalysed by ribose 5-phosphate isomerase A: UE46_12210; ribose 5-phosphate isomerase B: UE46_02155.
(6) D-Ribose 5-phosphate + D-Xylulose 5-phosphate <=> Sedoheptulose 7-phosphate + D-Glyceraldehyde 3-phosphate. Sedoheptulose 7-phosphate + D-Glyceraldehyde 3-phosphate <=> D-Ribose 5-phosphate + D-Xylulose 5-phosphate (R01641, EC 2.2.1.1). Catalysed by transketolase: UE46_02170, UE46_08110, UE46_12265, UE46_12270.
(7) Sedoheptulose 7-phosphate + D-Glyceraldehyde 3-phosphate <=> D-Erythrose 4-phosphate + D-Fructose 6-phosphate. Reaction R08575. No gene is listed for this step.
(8) D-Erythrose 4-phosphate + D-Xylulose 5-phosphate <=> D-Fructose 6-phosphate + D-Glyceraldehyde 3-phosphate. D-Fructose 6-phosphate + D-Glyceraldehyde 3-phosphate <=> D-Erythrose 4-phosphate + D-Xylulose 5-phosphate (R01067, EC 2.2.1.1). Catalysed by transketolase: UE46_02170, UE46_08110, UE46_12265, UE46_12270.
(9) D-Fructose 6-phosphate <=> alpha-D-Glucose 6-phosphate. alpha-D-Glucose 6-phosphate <=> D-Fructose 6-phosphate (R13199, EC 5.3.1.9). Catalysed by glucose-6-phosphate isomerase: UE46_02965.
(10) alpha-D-Glucose 6-phosphate <=> beta-D-Glucose 6-phosphate (R02739, EC 5.3.1.9). Catalysed by glucose-6-phosphate isomerase: UE46_02965.

## Reaction sequence 4 (genes listed for only part of it)
(1) CO2 + D-Ribulose 1,5-bisphosphate <=> 3-Phospho-D-glycerate. Reaction R00024. No gene is listed for this step.
(2) 3-Phospho-D-glycerate <=> 3-Phospho-D-glyceroyl phosphate. ATP + 3-Phospho-D-glycerate <=> ADP + 3-Phospho-D-glyceroyl phosphate (R01512, EC 2.7.2.3). Catalysed by phosphoglycerate kinase: UE46_03250.
(3) 3-Phospho-D-glyceroyl phosphate <=> D-Glyceraldehyde 3-phosphate. D-Glyceraldehyde 3-phosphate + Orthophosphate + NAD+ <=> 3-Phospho-D-glyceroyl phosphate + NADH + H+ (R01061, EC 1.2.1.12). Catalysed by glyceraldehyde 3-phosphate dehydrogenase (phosphorylating): UE46_03245.
(4) D-Glyceraldehyde 3-phosphate <=> Glycerone phosphate (R01015, EC 5.3.1.1). Catalysed by triosephosphate isomerase (TIM): tpiA (UE46_03255).
(5) D-Glyceraldehyde 3-phosphate + Glycerone phosphate <=> D-Fructose 1,6-bisphosphate. Reaction R01068. No gene is listed for this step.
(6) D-Fructose 1,6-bisphosphate <=> D-Fructose 6-phosphate. D-Fructose 1,6-bisphosphate + H2O <=> D-Fructose 6-phosphate + Orthophosphate (R00762, EC 3.1.3.11). Catalysed by fructose-1,6-bisphosphatase III: UE46_04680.
(7) D-Fructose 6-phosphate + D-Glyceraldehyde 3-phosphate <=> D-Erythrose 4-phosphate + D-Xylulose 5-phosphate. Reaction R01067 (UE46_02170, UE46_08110, UE46_12265, UE46_12270), as in step 8 of reaction sequence 3.
(8) D-Erythrose 4-phosphate + Glycerone phosphate <=> Sedoheptulose 1,7-bisphosphate. Reaction R01829. No gene is listed for this step.
(9) From the product of step 7: D-Erythrose 4-phosphate + D-Fructose 6-phosphate <=> Sedoheptulose 7-phosphate + D-Glyceraldehyde 3-phosphate. Reaction R08575. No gene is listed for this step.
(10) From the product of step 8: Sedoheptulose 1,7-bisphosphate <=> Sedoheptulose 7-phosphate. Reaction R01845. No gene is listed for this step.
(11) Sedoheptulose 7-phosphate + D-Glyceraldehyde 3-phosphate <=> D-Ribose 5-phosphate + D-Xylulose 5-phosphate. Reaction R01641 (UE46_02170, UE46_08110, UE46_12265, UE46_12270), as in step 6 of reaction sequence 3.
(12) D-Ribose 5-phosphate <=> D-Ribulose 5-phosphate. Reaction R01056 (UE46_12210, UE46_02155), as in step 5 of reaction sequence 3.
(13) From the product of step 11: D-Xylulose 5-phosphate <=> D-Ribulose 5-phosphate. Reaction R01529 (UE46_02165, UE46_02175, UE46_07505), as in step 4 of reaction sequence 3.
(14) D-Ribulose 5-phosphate <=> D-Ribulose 1,5-bisphosphate. Reaction R01523. No gene is listed for this step.

## Reaction sequence 5 (genes listed for only part of it)
(1) D-Gluconic acid <=> 2-Dehydro-3-deoxy-D-gluconate. Reaction R01538. No gene is listed for this step.
(2) 2-Dehydro-3-deoxy-D-gluconate <=> 2-Dehydro-3-deoxy-6-phospho-D-gluconate. ATP + 2-Dehydro-3-deoxy-D-gluconate <=> ADP + 2-Dehydro-3-deoxy-6-phospho-D-gluconate (R01541, EC 2.7.1.45). Catalysed by 2-dehydro-3-deoxygluconokinase: UE46_02235.
(3) 2-Dehydro-3-deoxy-6-phospho-D-gluconate <=> D-Glyceraldehyde 3-phosphate + Pyruvate (R05605, EC 4.1.2.14). Catalysed by 2-dehydro-3-deoxyphosphogluconate aldolase / (4S)-4-hydroxy-2-oxoglutarate aldolase: UE46_02230.
(4) D-Glyceraldehyde 3-phosphate <=> 3-Phospho-D-glyceroyl phosphate. Reaction R01061 (UE46_03245), as in step 3 of reaction sequence 4.
(5) 3-Phospho-D-glyceroyl phosphate <=> 3-Phospho-D-glycerate. Reaction R01512 (UE46_03250), as in step 2 of reaction sequence 4.

## Reaction sequence 6
(1) Nitrate <=> Nitrite. Nitrite + Acceptor + H2O <=> Nitrate + Reduced acceptor (R00798, EC 1.7.99.-). Catalysed by nitrate reductase / nitrite oxidoreductase, alpha subunit: narZ (UE46_11980); nitrate reductase / nitrite oxidoreductase, beta subunit: narH (UE46_11975); nitrate reductase gamma subunit: UE46_11965.
(2) Nitrite <=> Ammonia. Ammonia + 3 NAD+ + 2 H2O <=> Nitrite + 3 NADH + 3 H+ (R00787, EC 1.7.1.4). Catalysed by nitrite reductase [NAD(P)H] small subunit: UE46_01305; nitrite reductase [NAD(P)H] large subunit: UE46_01300. Alternatively: Ammonia + 3 NADP+ + 2 H2O <=> Nitrite + 3 NADPH + 3 H+ (R00789, EC 1.7.1.4). Catalysed by nitrite reductase [NAD(P)H] small subunit: UE46_01305; nitrite reductase [NAD(P)H] large subunit: UE46_01300.

## Further reactions
* Acetyl-CoA <=> Malonyl-CoA. ATP + Acetyl-CoA + HCO3- <=> ADP + Orthophosphate + Malonyl-CoA (R00742, EC 6.4.1.2). Catalysed by acetyl-CoA carboxylase, biotin carboxylase subunit: UE46_08565; acetyl-CoA carboxylase carboxyl transferase subunit alpha: UE46_09720; acetyl-CoA carboxylase carboxyl transferase subunit beta: UE46_09725; acetyl-CoA carboxylase biotin carboxyl carrier protein: UE46_08570.
* Fumarate <=> (S)-Malate. (S)-Malate <=> Fumarate + H2O (R01082, EC 4.2.1.2). Catalysed by fumarate hydratase, class II: UE46_13270.
* Catechol <=> 2-Hydroxymuconate semialdehyde. Catechol + Oxygen <=> 2-Hydroxymuconate semialdehyde (R00816, EC 1.13.11.2). Catalysed by catechol 2,3-dioxygenase: UE46_04270.
* 2-Hydroxymuconate <=> gamma-Oxalocrotonate (R03966, EC 5.3.2.6). Catalysed by 4-oxalocrotonate tautomerase: UE46_02280.
* Acetaldehyde <=> Acetyl-CoA. Acetaldehyde + CoA + NAD+ <=> Acetyl-CoA + NADH + H+ (R00228, EC 1.2.1.10). Catalysed by acetaldehyde dehydrogenase / alcohol dehydrogenase: UE46_08210.
* 4-Methylcatechol <=> 2-Hydroxy-5-methyl-cis,cis-muconic semialdehyde. 4-Methylcatechol + Oxygen <=> 2-Hydroxy-5-methyl-cis,cis-muconic semialdehyde (R05295, EC 1.13.11.2). Catalysed by catechol 2,3-dioxygenase: UE46_04270.
* 2-Hydroxy-5-methyl-cis,cis-muconate <=> 2-Oxo-5-methyl-cis-muconate (R05389, EC 5.3.2.6). Catalysed by 4-oxalocrotonate tautomerase: UE46_02280.
* Pyruvate <=> Phosphoenolpyruvate. ATP + Pyruvate + Orthophosphate <=> AMP + Phosphoenolpyruvate + Diphosphate (R00206, EC 2.7.9.1). Catalysed by pyruvate, orthophosphate dikinase: UE46_07150.
* Pyruvate <=> Oxaloacetate. ATP + Pyruvate + HCO3- <=> ADP + Orthophosphate + Oxaloacetate (R00344, EC 6.4.1.1). Catalysed by pyruvate carboxylase: UE46_11805.
* 2-Oxoglutarate <=> Isocitrate. Isocitrate + NADP+ <=> 2-Oxoglutarate + CO2 + NADPH + H+ (R00267, EC 1.1.1.42). Catalysed by isocitrate dehydrogenase: UE46_09660.
* Isocitrate <=> cis-Aconitate. Isocitrate <=> cis-Aconitate + H2O (R01900, EC 4.2.1.3). Catalysed by aconitate hydratase A / 2-methylisocitrate dehydratase: UE46_08185.
* cis-Aconitate <=> Citrate. Citrate <=> cis-Aconitate + H2O (R01325, EC 4.2.1.3). Catalysed by aconitate hydratase A / 2-methylisocitrate dehydratase: UE46_08185.
* Oxaloacetate + Acetyl-CoA <=> Citrate. Citrate + CoA <=> Acetyl-CoA + H2O + Oxaloacetate (R00351, EC 2.3.3.5). Catalysed by 2-methylcitrate synthase: UE46_09665.
* Isocitrate <=> Oxalosuccinate. Isocitrate + NADP+ <=> Oxalosuccinate + NADPH + H+ (R01899, EC 1.1.1.42). Catalysed by isocitrate dehydrogenase: UE46_09660.
* Oxalosuccinate <=> 2-Oxoglutarate. Oxalosuccinate <=> 2-Oxoglutarate + CO2 (R00268, EC 1.1.1.42). Catalysed by isocitrate dehydrogenase: UE46_09660.
* 2-Oxoglutarate <=> L-Glutamate. L-Glutamate + NADP+ + H2O <=> 2-Oxoglutarate + Ammonia + NADPH + H+ (R00248, EC 1.4.1.13, 1.4.1.4). Catalysed by glutamate dehydrogenase (NADP+): UE46_13680; glutamate synthase (NADPH) large chain: UE46_10735; glutamate synthase (NADPH) small chain: UE46_10730.
* Glycine <=> L-Serine. 5,10-Methylenetetrahydrofolate + Glycine + H2O <=> Tetrahydrofolate + L-Serine (R00945, EC 2.1.2.1). Catalysed by glycine hydroxymethyltransferase: UE46_02440.
* D-Glycerate <=> 2-Phospho-D-glycerate. D-Glycerate + ATP <=> 2-Phospho-D-glycerate + ADP (R08572, EC 2.7.1.165). Catalysed by glycerate 2-kinase: UE46_15140.
* 2-Phospho-D-glycerate <=> Phosphoenolpyruvate. 2-Phospho-D-glycerate <=> Phosphoenolpyruvate + H2O (R00658, EC 4.2.1.11). Catalysed by enolase 1/2/3: eno (UE46_03265).
* Acetate <=> Acetyl-CoA. ATP + Acetate + CoA <=> AMP + Diphosphate + Acetyl-CoA (R00235, EC 6.2.1.1). Catalysed by acetyl-CoA synthetase: UE46_14985.
* Formate + Tetrahydrofolate <=> 10-Formyltetrahydrofolate. Tetrahydrofolate + Formate + ATP <=> ADP + Orthophosphate + 10-Formyltetrahydrofolate (R00943, EC 6.3.4.3). Catalysed by formate--tetrahydrofolate ligase: UE46_07115.
* 10-Formyltetrahydrofolate <=> 5,10-Methenyltetrahydrofolate. 5,10-Methenyltetrahydrofolate + H2O <=> 10-Formyltetrahydrofolate + H+ (R01655, EC 3.5.4.9). Catalysed by methylenetetrahydrofolate dehydrogenase (NADP+) / methenyltetrahydrofolate cyclohydrolase: UE46_08550.
* 5,10-Methenyltetrahydrofolate <=> 5,10-Methylenetetrahydrofolate. 5,10-Methylenetetrahydrofolate + NADP+ <=> 5,10-Methenyltetrahydrofolate + NADPH (R01220, EC 1.5.1.5). Catalysed by methylenetetrahydrofolate dehydrogenase (NADP+) / methenyltetrahydrofolate cyclohydrolase: UE46_08550.
* 5,10-Methylenetetrahydrofolate <=> 5-Methyltetrahydrofolate. 5-Methyltetrahydrofolate + NAD+ <=> 5,10-Methylenetetrahydrofolate + NADH + H+ (R07168, EC 1.5.1.54). Catalysed by methionine synthase / methylenetetrahydrofolate reductase (NADH): UE46_10340.
* L-Aspartate <=> 4-Phospho-L-aspartate. ATP + L-Aspartate <=> ADP + 4-Phospho-L-aspartate (R00480, EC 2.7.2.4). Catalysed by aspartate kinase: UE46_04675, UE46_07800, UE46_08880.
* 4-Phospho-L-aspartate <=> L-Aspartate 4-semialdehyde. L-Aspartate 4-semialdehyde + Orthophosphate + NADP+ <=> 4-Phospho-L-aspartate + NADPH + H+ (R02291, EC 1.2.1.11). Catalysed by aspartate-semialdehyde dehydrogenase: UE46_08885.
* Ascorbate <=> L-Ascorbate 6-phosphate. Protein N(pi)-phospho-L-histidine + Ascorbate <=> Protein histidine + L-Ascorbate 6-phosphate (R07671, EC 2.7.1.194). Catalysed by ascorbate PTS system EIIB component: UE46_12280; ascorbate PTS system EIIC component: UE46_12275.
* 3-Oxopropanoate <=> Acetyl-CoA. 3-Oxopropanoate + CoA + NAD+ <=> Acetyl-CoA + CO2 + NADH + H+ (R00705, EC 1.2.1.18, 1.2.1.27). Catalysed by malonate-semialdehyde dehydrogenase (acetylating) / methylmalonate-semialdehyde dehydrogenase: UE46_13225.
* 3-Oxopropanoate <=> Acetyl-CoA. 3-Oxopropanoate + CoA + NADP+ <=> Acetyl-CoA + CO2 + NADPH + H+ (R00706, EC 1.2.1.18). Catalysed by malonate-semialdehyde dehydrogenase (acetylating) / methylmalonate-semialdehyde dehydrogenase: UE46_13225.
* D-Fructose 6-phosphate <=> D-Fructose 1,6-bisphosphate. ATP + D-Fructose 6-phosphate <=> ADP + D-Fructose 1,6-bisphosphate (R00756, EC 2.7.1.11). Catalysed by 6-phosphofructokinase 1: UE46_09685.
* Nitrate <=> Nitrite. Nitrate + Hydroquinone <=> Nitrite + Quinone + H2O (R09497, EC 1.7.5.1). Catalysed by nitrate reductase / nitrite oxidoreductase, alpha subunit: narZ; nitrate reductase / nitrite oxidoreductase, beta subunit: narH; nitrate reductase gamma subunit: UE46_11965.
* Thiosulfate <=> Tetrathionate. 2 Thiosulfate + Decylubiquinone <=> Tetrathionate + Decylubiquinol (R07177, EC 1.8.5.2). Catalysed by thiosulfate dehydrogenase (quinone) large subunit: UE46_05515.
* (Z)-But-2-ene-1,2,3-tricarboxylate <=> (2S,3R)-3-Hydroxybutane-1,2,3-tricarboxylate. (2S,3R)-3-Hydroxybutane-1,2,3-tricarboxylate <=> (Z)-But-2-ene-1,2,3-tricarboxylate + H2O (R04425, EC 4.2.1.99). Catalysed by aconitate hydratase A / 2-methylisocitrate dehydratase: UE46_08185.
* Ethylene glycol <=> Glycolaldehyde. Ethylene glycol + NAD+ <=> Glycolaldehyde + NADH + H+ (R01781, EC 1.1.1.77). Catalysed by lactaldehyde reductase: UE46_15950.
* Pyruvate <=> Phosphoenolpyruvate. ATP + Pyruvate <=> ADP + Phosphoenolpyruvate (R00200, EC 2.7.1.40). Catalysed by pyruvate kinase: UE46_09680.
* Pyruvate <=> Acetyl-CoA. Pyruvate + CoA + NAD+ <=> Acetyl-CoA + CO2 + NADH + H+ (R00209, EC 1.2.1.104). Catalysed by pyruvate dehydrogenase E1 component subunit alpha: UE46_11900; pyruvate dehydrogenase E1 component subunit beta: UE46_11895; dihydrolipoyl dehydrogenase: UE46_08500, UE46_11885; pyruvate dehydrogenase E2 component (dihydrolipoyllysine-residue acetyltransferase): UE46_11890.
* Pyruvate <=> Acetyl-CoA. Acetyl-CoA + Formate <=> CoA + Pyruvate (R00212, EC 2.3.1.54). Catalysed by formate C-acetyltransferase: UE46_08310.
* L-Glutamate <=> L-Glutamine. 2 L-Glutamate + NADP+ <=> L-Glutamine + 2-Oxoglutarate + NADPH + H+ (R00114, EC 1.4.1.13). Catalysed by glutamate synthase (NADPH) large chain: UE46_10735; glutamate synthase (NADPH) small chain: UE46_10730.
* 2-Oxoglutarate <=> Succinyl-CoA. 2-Oxoglutarate + CoA + NAD+ <=> Succinyl-CoA + CO2 + NADH + H+ (R08549, EC 1.2.1.105). Catalysed by dihydrolipoyl dehydrogenase: UE46_08500, UE46_11885.
* L-Glutamate <=> 4-Aminobutanoate. L-Glutamate <=> 4-Aminobutanoate + CO2 (R00261, EC 4.1.1.15). Catalysed by glutamate decarboxylase: UE46_00960, UE46_12885, UE46_12925.
* L-Glutamyl-tRNA(Glu) <=> (S)-4-Amino-5-oxopentanoate. L-Glutamyl-tRNA(Glu) + NADPH + H+ <=> (S)-4-Amino-5-oxopentanoate + tRNA(Glu) + NADP+ (R04109, EC 1.2.1.70). Catalysed by glutamyl-tRNA reductase: UE46_09615.
* (S)-4-Amino-5-oxopentanoate <=> 5-Aminolevulinate. 5-Aminolevulinate <=> (S)-4-Amino-5-oxopentanoate (R02272, EC 5.4.3.8). Catalysed by glutamate-1-semialdehyde 2,1-aminomutase: UE46_09595, UE46_10505.
* 5-Aminolevulinate <=> Porphobilinogen. 2 5-Aminolevulinate <=> Porphobilinogen + 2 H2O (R00036, EC 4.2.1.24). Catalysed by porphobilinogen synthase: UE46_09600.
* Porphobilinogen <=> Hydroxymethylbilane. 4 Porphobilinogen + H2O <=> Hydroxymethylbilane + 4 Ammonia (R00084, EC 2.5.1.61). Catalysed by hydroxymethylbilane synthase: UE46_09610.
* Hydroxymethylbilane <=> Uroporphyrinogen III. Hydroxymethylbilane <=> Uroporphyrinogen III + H2O (R03165, EC 4.2.1.75). Catalysed by uroporphyrinogen-III synthase: UE46_09605.
* 3-Phospho-D-glycerate <=> 3-Phosphonooxypyruvate. 3-Phospho-D-glycerate + NAD+ <=> 3-Phosphonooxypyruvate + NADH + H+ (R01513, EC 1.1.1.95). Catalysed by D-3-phosphoglycerate dehydrogenase / 2-oxoglutarate reductase: UE46_16095.
* Glycerone phosphate <=> Methylglyoxal. Glycerone phosphate <=> Methylglyoxal + Orthophosphate (R01016, EC 4.2.3.3). Catalysed by methylglyoxal synthase: UE46_06970.
* D-Ribose 5-phosphate <=> 5-Phospho-alpha-D-ribose 1-diphosphate. ATP + D-Ribose 5-phosphate <=> AMP + 5-Phospho-alpha-D-ribose 1-diphosphate (R01049, EC 2.7.6.1). Catalysed by ribose-phosphate pyrophosphokinase: UE46_14620.
* D-Lysine <=> 6-Amino-2-oxohexanoate. D-Lysine + 2-Oxo acid <=> 6-Amino-2-oxohexanoate + D-Amino acid (R02851, EC 2.6.1.21). Catalysed by D-alanine transaminase: UE46_10090.
* L-Serine <=> O-Acetyl-L-serine. L-Serine + Acetyl-CoA <=> O-Acetyl-L-serine + CoA (R00586, EC 2.3.1.30). Catalysed by serine O-acetyltransferase: UE46_01560.
* Hydrogen sulfide + O-Acetyl-L-serine <=> Acetate + L-Cysteine. O-Acetyl-L-serine + Hydrogen sulfide <=> L-Cysteine + Acetate (R00897, EC 2.5.1.47). Catalysed by cysteine synthase: UE46_01365.
* L-Serine <=> 5,10-Methylenetetrahydromethanopterin. L-Serine + 5,6,7,8-Tetrahydromethanopterin <=> 5,10-Methylenetetrahydromethanopterin + Glycine + H2O (R09099, EC 2.1.2.1). Catalysed by glycine hydroxymethyltransferase: UE46_02440.
* 2-Phospho-D-glycerate <=> 3-Phospho-D-glycerate (R01518, EC 5.4.2.11, 5.4.2.12). Catalysed by 2,3-bisphosphoglycerate-dependent phosphoglycerate mutase: gpmA (UE46_13075); 2,3-bisphosphoglycerate-independent phosphoglycerate mutase: UE46_03260.
* alpha-D-Glucose 6-phosphate <=> beta-D-Fructose 6-phosphate (R02740, EC 5.3.1.9). Catalysed by glucose-6-phosphate isomerase: UE46_02965.
* Formate <=> CO2. Formate + NAD+ <=> H+ + CO2 + NADH (R00519, EC 1.17.1.9). Catalysed by formate dehydrogenase major subunit: UE46_02020.
* 2,3-Dihydroxytoluene <=> 2-Hydroxy-6-keto-2,4-heptadienoate. 2,3-Dihydroxytoluene + Oxygen <=> 2-Hydroxy-6-keto-2,4-heptadienoate (R04089, EC 1.13.11.2). Catalysed by catechol 2,3-dioxygenase: UE46_04270.
* S-(Hydroxymethyl)glutathione <=> S-Formylglutathione. S-(Hydroxymethyl)glutathione + NAD+ <=> S-Formylglutathione + NADH + H+ (R06983, EC 1.1.1.284). Catalysed by S-(hydroxymethyl)glutathione dehydrogenase / alcohol dehydrogenase: UE46_14925.
* S-Formylglutathione <=> Formate. S-Formylglutathione + H2O <=> Formate + Glutathione (R00527, EC 3.1.2.12). Catalysed by S-formylglutathione hydrolase: UE46_14930.
* D-Gluconic acid <=> 6-Phospho-D-gluconate. ATP + D-Gluconic acid <=> ADP + 6-Phospho-D-gluconate (R01737, EC 2.7.1.12). Catalysed by gluconokinase: UE46_14910.
* L-Aspartate 4-semialdehyde <=> (2S,4S)-4-Hydroxy-2,3,4,5-tetrahydrodipicolinate. L-Aspartate 4-semialdehyde + Pyruvate <=> (2S,4S)-4-Hydroxy-2,3,4,5-tetrahydrodipicolinate + H2O (R10147, EC 4.3.3.7). Catalysed by 4-hydroxy-tetrahydrodipicolinate synthase: UE46_08875.
* (S)-Allantoin <=> Allantoate. (S)-Allantoin + H2O <=> Allantoate (R02425, EC 3.5.2.5). Catalysed by allantoinase: UE46_14755.
* Urea <=> HCO3- + Ammonia. Urea + 2 H2O <=> HCO3- + 2 Ammonia (R13420, EC 3.5.1.5). Catalysed by urease subunit alpha: ureC (UE46_09780); urease subunit beta: UE46_09785; urease subunit gamma: UE46_09790.
* Ammonia <=> L-Glutamine. ATP + L-Glutamate + Ammonia <=> ADP + Orthophosphate + L-Glutamine (R00253, EC 6.3.1.2). Catalysed by glutamine synthetase: UE46_08085.
* (S)-Ureidoglycolate <=> Oxalureate. (S)-Ureidoglycolate + NAD+ <=> Oxalureate + NADH + H+ (R02935, EC 1.1.1.350). Catalysed by ureidoglycolate dehydrogenase (NAD+): UE46_03775, UE46_03780.
* (S)-Ureidoglycolate <=> Oxalureate. (S)-Ureidoglycolate + NADP+ <=> Oxalureate + NADPH + H+ (R02936, EC 1.1.1.154). Catalysed by ureidoglycolate dehydrogenase (NAD+): UE46_03775, UE46_03780.
* Allantoate <=> (S)-Ureidoglycine. Allantoate + H2O <=> (S)-Ureidoglycine + Ammonia + CO2 (R02423, EC 3.5.3.9). Catalysed by allantoate deiminase: UE46_03760.
* (S)-Ureidoglycine <=> (S)-Ureidoglycolate. (S)-Ureidoglycine + H2O <=> (S)-Ureidoglycolate + Ammonia (R05554, EC 3.5.3.26). Catalysed by (S)-ureidoglycine aminohydrolase: UE46_03770.
* Acrylic acid <=> Acrylamide. Acrylic acid + Ammonia <=> Acrylamide + H2O (R05551, EC 3.5.1.4). Catalysed by amidase: UE46_11035, UE46_13965.
* 3'-Phosphoadenylyl sulfate <=> Adenylyl sulfate. 3'-Phosphoadenylyl sulfate + H2O <=> Adenylyl sulfate + Orthophosphate (R00508, EC 3.1.3.7). Catalysed by bifunctional oligoribonuclease and PAP phosphatase NrnA: UE46_09805.
* O-Succinyl-L-homoserine + Hydrogen sulfide <=> L-Homocysteine + Succinate (R01288, EC 2.5.1.48). Catalysed by cystathionine gamma-synthase: UE46_10350.
* Carbamoyl phosphate <=> Ammonia + CO2. ATP + Ammonia + HCO3- <=> ADP + Carbamoyl phosphate + H2O (R00150, EC 2.7.2.2). Catalysed by carbamate kinase: UE46_03795.
* D-Glucose 1-phosphate <=> UDP-glucose. UTP + D-Glucose 1-phosphate <=> Diphosphate + UDP-glucose (R00289, EC 2.7.7.9). Catalysed by UTP--glucose-1-phosphate uridylyltransferase: UE46_11750.
* UDP-glucose <=> UDP-glucuronate. UDP-glucose + H2O + 2 NAD+ <=> UDP-glucuronate + 2 NADH + 2 H+ (R00286, EC 1.1.1.22). Catalysed by UDPglucose 6-dehydrogenase: UE46_04635, UE46_12820, UE46_14080.
* Ethanol <=> Acetaldehyde. Ethanol + NAD+ <=> Acetaldehyde + NADH + H+ (R00754, EC 1.1.1.1). Catalysed by S-(hydroxymethyl)glutathione dehydrogenase / alcohol dehydrogenase: UE46_14925; acetaldehyde dehydrogenase / alcohol dehydrogenase: UE46_08210.
* alpha-D-Glucose <=> beta-D-Glucose (R01602, EC 5.1.3.3). Catalysed by aldose 1-epimerase: UE46_03090.
* beta-D-Glucose <=> beta-D-Glucose 6-phosphate. ATP + beta-D-Glucose <=> ADP + beta-D-Glucose 6-phosphate (R01600, EC 2.7.1.2). Catalysed by glucokinase: UE46_08675, UE46_15035.
* alpha-D-Glucose <=> alpha-D-Glucose 6-phosphate. ATP + alpha-D-Glucose <=> ADP + alpha-D-Glucose 6-phosphate (R01786, EC 2.7.1.2). Catalysed by glucokinase: UE46_08675, UE46_15035.
* D-Glucose 1-phosphate <=> alpha-D-Glucose 6-phosphate (R00959, EC 5.4.2.2). Catalysed by phosphoglucomutase: UE46_03095, UE46_07390.
* Butanal <=> Butanoyl-CoA. Butanal + CoA + NAD+ <=> Butanoyl-CoA + NADH + H+ (R01172, EC 1.2.1.10). Catalysed by acetaldehyde dehydrogenase / alcohol dehydrogenase: UE46_08210.
* myo-Inositol <=> 2,4,6/3,5-Pentahydroxycyclohexanone. myo-Inositol + NAD+ <=> 2,4,6/3,5-Pentahydroxycyclohexanone + NADH + H+ (R01183, EC 1.1.1.18). Catalysed by myo-inositol 2-dehydrogenase / D-chiro-inositol 1-dehydrogenase: UE46_13195.
* 2,4,6/3,5-Pentahydroxycyclohexanone <=> 3D-3,5/4-Trihydroxycyclohexane-1,2-dione. 2,4,6/3,5-Pentahydroxycyclohexanone <=> 3D-3,5/4-Trihydroxycyclohexane-1,2-dione + H2O (R02782, EC 4.2.1.44). Catalysed by inosose dehydratase: UE46_13205.
* 3D-3,5/4-Trihydroxycyclohexane-1,2-dione <=> 5-Deoxy-D-glucuronate. 3D-3,5/4-Trihydroxycyclohexane-1,2-dione + H2O <=> 5-Deoxy-D-glucuronate (R08603, EC 3.7.1.22). Catalysed by 3D-(3,5/4)-trihydroxycyclohexane-1,2-dione acylhydrolase (decyclizing): UE46_13210.
* 5-Deoxy-D-glucuronate <=> 2-Deoxy-5-keto-D-gluconic acid (R08503, EC 5.3.1.30). Catalysed by 5-deoxy-glucuronate isomerase: UE46_13220.
* 2-Deoxy-5-keto-D-gluconic acid <=> 2-Deoxy-5-keto-D-gluconic acid 6-phosphate. 2-Deoxy-5-keto-D-gluconic acid + ATP <=> 2-Deoxy-5-keto-D-gluconic acid 6-phosphate + ADP (R05661, EC 2.7.1.92). Catalysed by 5-dehydro-2-deoxygluconokinase: UE46_13215.
* 2-Deoxy-5-keto-D-gluconic acid 6-phosphate <=> Glycerone phosphate. 2-Deoxy-5-keto-D-gluconic acid 6-phosphate <=> 3-Oxopropanoate + Glycerone phosphate (R05378, EC 4.1.2.29). Catalysed by 6-phospho-5-dehydro-2-deoxy-D-gluconate aldolase: UE46_02355, UE46_13180.
* Benzoyl phosphate <=> Benzoate. Benzoyl phosphate + H2O <=> Benzoate + Orthophosphate (R01421, EC 3.6.1.7). Catalysed by acylphosphatase: UE46_08450.
* L-Homoserine <=> O-Phospho-L-homoserine. ATP + L-Homoserine <=> ADP + O-Phospho-L-homoserine (R01771, EC 2.7.1.39). Catalysed by homoserine kinase: UE46_02405.
* O-Phospho-L-homoserine <=> L-Threonine. O-Phospho-L-homoserine + H2O <=> L-Threonine + Orthophosphate (R01466, EC 4.2.3.1). Catalysed by threonine synthase: UE46_02400.
* L-Homoserine <=> L-Aspartate 4-semialdehyde. L-Homoserine + NAD+ <=> L-Aspartate 4-semialdehyde + NADH + H+ (R01773, EC 1.1.1.3). Catalysed by homoserine dehydrogenase: UE46_02395.
* L-Homoserine <=> L-Aspartate 4-semialdehyde. L-Homoserine + NADP+ <=> L-Aspartate 4-semialdehyde + NADPH + H+ (R01775, EC 1.1.1.3). Catalysed by homoserine dehydrogenase: UE46_02395.
* L-Homoserine <=> O-Succinyl-L-homoserine. Succinyl-CoA + L-Homoserine <=> CoA + O-Succinyl-L-homoserine (R01777, EC 2.3.1.46). Catalysed by homoserine O-acetyltransferase/O-succinyltransferase: UE46_03810.
* L-Rhamnose <=> L-Rhamnulose (R02437, EC 5.3.1.14). Catalysed by L-rhamnose isomerase: UE46_15970.
* L-Rhamnulose <=> L-Rhamnulose 1-phosphate. ATP + L-Rhamnulose <=> ADP + L-Rhamnulose 1-phosphate (R03014, EC 2.7.1.5). Catalysed by rhamnulokinase: UE46_15975.
* L-Rhamnulose 1-phosphate <=> (S)-Lactaldehyde + Glycerone phosphate. L-Rhamnulose 1-phosphate <=> Glycerone phosphate + (S)-Lactaldehyde (R02263, EC 4.1.2.19). Catalysed by rhamnulose-1-phosphate aldolase: UE46_15965.
* (S)-Lactate <=> Pyruvate. (S)-Lactate + NAD+ <=> Pyruvate + NADH + H+ (R00703, EC 1.1.1.27). Catalysed by L-lactate dehydrogenase: UE46_00975, UE46_04215, ldh (UE46_09490), UE46_10275.
* (S)-Lactate <=> (S)-Malate. (S)-Malate <=> (S)-Lactate + CO2 (R11074, EC 4.1.1.101). Catalysed by malolactic enzyme: UE46_06920.
* N-Succinyl-LL-2,6-diaminoheptanedioate <=> LL-2,6-Diaminoheptanedioate. N-Succinyl-LL-2,6-diaminoheptanedioate + H2O <=> Succinate + LL-2,6-Diaminoheptanedioate (R02734, EC 3.5.1.18). Catalysed by succinyl-diaminopimelate desuccinylase: UE46_10095.
* LL-2,6-Diaminoheptanedioate <=> meso-2,6-Diaminoheptanedioate (R02735, EC 5.1.1.7). Catalysed by diaminopimelate epimerase: UE46_06530.
* meso-2,6-Diaminoheptanedioate <=> L-Lysine. meso-2,6-Diaminoheptanedioate <=> L-Lysine + CO2 (R00451, EC 4.1.1.20). Catalysed by diaminopimelate decarboxylase: UE46_06725.
* Oxamate + Carbamoyl phosphate <=> Oxalureate. Carbamoyl phosphate + Oxamate <=> Orthophosphate + Oxalureate (R02937, EC 2.1.3.5). Catalysed by oxamate carbamoyltransferase subunit AllF: UE46_03785.
* L-Fuculose 1-phosphate <=> (S)-Lactaldehyde + Glycerone phosphate. L-Fuculose 1-phosphate <=> Glycerone phosphate + (S)-Lactaldehyde (R02262, EC 4.1.2.17). Catalysed by L-fuculose-phosphate aldolase: UE46_12400.
* D-Fructose <=> D-Fructose 1-phosphate. Protein N(pi)-phospho-L-histidine + D-Fructose <=> Protein histidine + D-Fructose 1-phosphate (R03232, EC 2.7.1.202). Catalysed by fructose PTS system EIIA component: UE46_14885; fructose PTS system EIIB component: UE46_14880; fructose PTS system EIIBC or EIIC component: UE46_13455, UE46_14875.
* 2-Carboxy-2,5-dihydro-5-oxofuran-2-acetate <=> 2-Oxo-2,3-dihydrofuran-5-acetate. 2-Carboxy-2,5-dihydro-5-oxofuran-2-acetate <=> 2-Oxo-2,3-dihydrofuran-5-acetate + CO2 (R03470, EC 4.1.1.44). Catalysed by 4-carboxymuconolactone decarboxylase: UE46_07695.
* D-Allose 6-phosphate <=> D-Allulose 6-phosphate (R09030, EC 5.3.1.6). Catalysed by ribose 5-phosphate isomerase B: UE46_02155.
* O-Phospho-L-serine <=> 3-Phosphonooxypyruvate. O-Phospho-L-serine + 2-Oxoglutarate <=> 3-Phosphonooxypyruvate + L-Glutamate (R04173, EC 2.6.1.52). Catalysed by phosphoserine aminotransferase: UE46_16100.
* 2,3,4,5-Tetrahydrodipicolinate <=> (2S,4S)-4-Hydroxy-2,3,4,5-tetrahydrodipicolinate. 2,3,4,5-Tetrahydrodipicolinate + NAD+ + H2O <=> (2S,4S)-4-Hydroxy-2,3,4,5-tetrahydrodipicolinate + NADH + H+ (R04198, EC 1.17.1.8). Catalysed by 4-hydroxy-tetrahydrodipicolinate reductase: UE46_06965.
* 2,3,4,5-Tetrahydrodipicolinate <=> (2S,4S)-4-Hydroxy-2,3,4,5-tetrahydrodipicolinate. 2,3,4,5-Tetrahydrodipicolinate + NADP+ + H2O <=> (2S,4S)-4-Hydroxy-2,3,4,5-tetrahydrodipicolinate + NADPH + H+ (R04199, EC 1.17.1.8). Catalysed by 4-hydroxy-tetrahydrodipicolinate reductase: UE46_06965.
* N-Succinyl-LL-2,6-diaminoheptanedioate <=> N-Succinyl-2-L-amino-6-oxoheptanedioate. N-Succinyl-LL-2,6-diaminoheptanedioate + 2-Oxoglutarate <=> N-Succinyl-2-L-amino-6-oxoheptanedioate + L-Glutamate (R04475, EC 2.6.1.17). Catalysed by acetylornithine/N-succinyldiaminopimelate aminotransferase: argD (UE46_09915).
* 3-Sulfocatechol <=> 2-Hydroxymuconate. 3-Sulfocatechol + Oxygen + H2O <=> 2-Hydroxymuconate + Sulfite (R07795, EC 1.13.11.2). Catalysed by catechol 2,3-dioxygenase: UE46_04270.
* trans-3-Chloro-2-propene-1-ol <=> trans-3-Chloroallyl aldehyde. trans-3-Chloro-2-propene-1-ol + NAD+ <=> trans-3-Chloroallyl aldehyde + NADH + H+ (R05233, EC 1.1.1.1). Catalysed by S-(hydroxymethyl)glutathione dehydrogenase / alcohol dehydrogenase: UE46_14925; acetaldehyde dehydrogenase / alcohol dehydrogenase: UE46_08210.
* cis-3-Chloro-2-propene-1-ol <=> cis-3-Chloroallyl aldehyde. cis-3-Chloro-2-propene-1-ol + NAD+ <=> cis-3-Chloroallyl aldehyde + NADH + H+ (R05234, EC 1.1.1.1). Catalysed by S-(hydroxymethyl)glutathione dehydrogenase / alcohol dehydrogenase: UE46_14925; acetaldehyde dehydrogenase / alcohol dehydrogenase: UE46_08210.
* 3-Vinylcatechol <=> 2-Hydroxy-6-oxoocta-2,4,7-trienoate. 3-Vinylcatechol + Oxygen <=> 2-Hydroxy-6-oxoocta-2,4,7-trienoate (R05404, EC 1.13.11.2). Catalysed by catechol 2,3-dioxygenase: UE46_04270.
* 4-Chlorocatechol <=> 5-Chloro-2-hydroxymuconic semialdehyde. 4-Chlorocatechol + Oxygen <=> 5-Chloro-2-hydroxymuconic semialdehyde (R05406, EC 1.13.11.2). Catalysed by catechol 2,3-dioxygenase: UE46_04270.
* 1-Hydroxymethylnaphthalene <=> 1-Naphthaldehyde. 1-Hydroxymethylnaphthalene + NAD+ <=> 1-Naphthaldehyde + NADH + H+ (R06917, EC 1.1.1.1). Catalysed by S-(hydroxymethyl)glutathione dehydrogenase / alcohol dehydrogenase: UE46_14925; acetaldehyde dehydrogenase / alcohol dehydrogenase: UE46_08210.
* (2-Naphthyl)methanol <=> 2-Naphthaldehyde. (2-Naphthyl)methanol + NAD+ <=> 2-Naphthaldehyde + NADH + H+ (R06927, EC 1.1.1.1). Catalysed by S-(hydroxymethyl)glutathione dehydrogenase / alcohol dehydrogenase: UE46_14925; acetaldehyde dehydrogenase / alcohol dehydrogenase: UE46_08210.
* 2-Phenylacetamide <=> Phenylacetic acid. 2-Phenylacetamide + H2O <=> Phenylacetic acid + Ammonia (R02540, EC 3.5.1.4). Catalysed by amidase: UE46_11035, UE46_13965.
* Benzamide <=> Benzoate. Benzamide + H2O <=> Benzoate + Ammonia (R05590, EC 3.5.1.4). Catalysed by amidase: UE46_11035, UE46_13965.
* 1D-chiro-Inositol <=> 1-Keto-D-chiro-inositol. 1D-chiro-Inositol + NAD+ <=> 1-Keto-D-chiro-inositol + NADH + H+ (R09951, EC 1.1.1.369). Catalysed by myo-inositol 2-dehydrogenase / D-chiro-inositol 1-dehydrogenase: UE46_13195.
* 1-Keto-D-chiro-inositol <=> 2,4,6/3,5-Pentahydroxycyclohexanone (R09952, EC 5.3.99.11). Catalysed by 2-keto-myo-inositol isomerase: UE46_13185.
* Methanesulfonic acid <=> Sulfite. Methanesulfonic acid + Reduced FMN + Oxygen <=> FMN + Sulfite + H2O + Formaldehyde (R10206, EC 1.14.14.34, 1.14.14.5). Catalysed by FMN reductase: UE46_05435, UE46_14345.

## Other genes on the map
* UE46_02240: 5-keto-4-deoxyuronate isomerase [K01815; EC 5.3.1.17]

Name of this pathway: Microbial metabolism in diverse environments - Paenilisteria weihenstephanensis
KEGG pathway lwi01120
Class: Pathway map

## Modules complete in this genome
* Pentose phosphate pathway, oxidative phase, glucose-6P => ribulose-5P (M00006)
* Phosphate acetyltransferase-acetate kinase pathway, acetyl-CoA => acetate (M00579)

## Related pathways
* Glycolysis / Gluconeogenesis; Citrate cycle (TCA cycle); Pentose phosphate pathway; Fructose and mannose metabolism; Ascorbate and aldarate metabolism; Purine metabolism; Glycine, serine and threonine metabolism; Lysine biosynthesis; Lysine degradation; Tyrosine metabolism; Phenylalanine metabolism; Benzoate degradation; Inositol phosphate metabolism; Pyruvate metabolism; Xylene degradation; Chloroalkane and chloroalkene degradation; Naphthalene degradation; Aminobenzoate degradation; Glyoxylate and dicarboxylate metabolism; Styrene degradation; Methane metabolism; Carbon fixation by Calvin cycle; Other carbon fixation pathways; Vitamin B6 metabolism; Nicotinate and nicotinamide metabolism; Nitrogen metabolism; Sulfur metabolism
